methionine synthesis in Arabidopsis thaliana
Subsystem of Model Exported from COBRA Toolbox (ankueken/concordant_complexes), a genome-scale metabolic model of Arabidopsis thaliana. It holds 6 reactions and 11 genes.

reaction | equation | compartment | EC | gene rule | PMID
CTHS_h: CTH synthase | Cysteine + O-Phosphohomoserine => Orthophosphate + Cystathionine | unknownCompartment2 | 2.5.1.48 | gp_G@_THREE__G__ZERO____ONE____ONE____TWO____ZERO__ | -
CTHL_h: CTH beta-lyase | H2O, water + Cystathionine => Pyruvate + Ammonia + Homocysteine | unknownCompartment2 | 4.4.1.8 | - | -
MetS_c: Met synthase | 5-Methyltetrahydrofolate + Homocysteine => 5,6,7,8-Tetrahydrofolate + Methionine | cytoplasm | 2.1.1.14 | gp_G@_FIVE__G__TWO____ZERO____NINE____EIGHT____ZERO__ or gp_G@_FIVE__G__ONE____SEVEN____NINE____TWO____ZERO__ or gp_G@_THREE__G__ZERO____THREE____SEVEN____EIGHT____ZERO__ | -
MetAdT_h: Met adenosyltransferase | ATP + H2O, water + Methionine => H+, proton + Orthophosphate + Diphosphate, Pyrophosphate + Adenosylmethionine | cytoplasm | 2.5.1.6 | gp_G@_ONE__G__ZERO____TWO____FIVE____ZERO____ZERO__ or gp_G@_TWO__G__THREE____SIX____EIGHT____EIGHT____ZERO__ | -
HCysMT_c: H-Cys S-Met-transf. | Homocysteine + Adenosylmethionine => Methionine + Adenosylhomocysteine | cytoplasm | 2.1.1.10 | gp_G@_THREE__G__TWO____FIVE____NINE____ZERO____ZERO__ or gp_G@_THREE__G__SIX____THREE____TWO____FIVE____ZERO__ or gp_G@_THREE__G__TWO____TWO____SEVEN____FOUR____ZERO__ | -
Cysase_c: aH-Cysase | H2O, water + Adenosylhomocysteine <=> Adenosine + Homocysteine | cytoplasm | 3.3.1.1 | gp_G@_THREE__G__TWO____THREE____EIGHT____ONE____ZERO__ or gp_G@_FOUR__G__ONE____THREE____NINE____FOUR____ZERO__ | -